A KEGG organism pathway
Organism: Serratia sp. AS13 (Prokaryotes > Bacteria > Enterobacteria > Serratia) (part 8 of 10)
The steps and any description are KEGG's general ones. This genome's genes are matched to them by orthology.

[Further reactions]
* ATP <=> AMP. ATP + H2O <=> AMP + Diphosphate (R00087, EC 3.6.1.9). Catalysed by nucleoside triphosphate diphosphatase: SerAS13_0728.
* ATP <=> 3',5'-Cyclic AMP. ATP <=> 3',5'-Cyclic AMP + Diphosphate (R00089, EC 4.6.1.1). Catalysed by adenylate cyclase, class 1: SerAS13_0139.
* 3',5'-Cyclic AMP <=> AMP. 3',5'-Cyclic AMP + H2O <=> AMP (R00191, EC 3.1.4.17, 3.1.4.53). Catalysed by 3',5'-cyclic-nucleotide phosphodiesterase: SerAS13_1226; 3',5'-cyclic-AMP phosphodiesterase: SerAS13_4381.
* dATP <=> dADP. dATP + Pyruvate <=> dADP + Phosphoenolpyruvate (R01138, EC 2.7.1.40). Catalysed by pyruvate kinase: SerAS13_2130, SerAS13_2864.
* dADP <=> dAMP. ATP + dAMP <=> ADP + dADP (R01547, EC 2.7.4.3). Catalysed by adenylate kinase: SerAS13_1067.
* dAMP <=> Deoxyadenosine. dAMP + H2O <=> Deoxyadenosine + Orthophosphate (R02088, EC 3.1.3.5, 3.1.3.89). Catalysed by 5'-nucleotidase: SerAS13_1196; 5'/3'-nucleotidase: SerAS13_0753; 5'-nucleotidase: SerAS13_3445; 5'-deoxynucleotidase: SerAS13_3511; 5'-nucleotidase / UDP-sugar diphosphatase: SerAS13_1075.
* Deoxyadenosine <=> Deoxyinosine. Deoxyadenosine + H2O <=> Deoxyinosine + Ammonia (R02556, EC 3.5.4.4). Catalysed by adenosine deaminase: SerAS13_2206.
* Deoxyadenosine <=> Adenine. Deoxyadenosine + Orthophosphate <=> Adenine + 2-Deoxy-D-ribose 1-phosphate (R02557, EC 2.4.2.1). Catalysed by purine-nucleoside phosphorylase: SerAS13_4371; purine-nucleoside phosphorylase: SerAS13_0604.
* ATP <=> dATP. ATP + Formate <=> dATP + CO2 + H2O (R11634, EC 1.1.98.6). Catalysed by ribonucleoside-triphosphate reductase (formate): SerAS13_0470.
* Dimethyl sulfone <=> Methanesulfonic acid. Dimethyl sulfone + 2 Reduced FMN + 2 Oxygen <=> Methanesulfonic acid + Formaldehyde + 2 FMN + 2 H2O (R10203, EC 1.14.14.35). Catalysed by dimethylsulfone monooxygenase: SerAS13_0519.
* Methanesulfonic acid <=> Sulfite. Methanesulfonic acid + Reduced FMN + Oxygen <=> FMN + Sulfite + H2O + Formaldehyde (R10206, EC 1.14.14.34, 1.14.14.5). Catalysed by FMN reductase: SerAS13_1712; alkanesulfonate monooxygenase: SerAS13_1710, SerAS13_3277.
* L-Methionine <=> Methanethiol. L-Methionine + H2O <=> Methanethiol + Ammonia + 2-Oxobutanoate (R00654, EC 4.4.1.11). Catalysed by methionine-gamma-lyase: SerAS13_0733.
* L-Methionine <=> L-Methionine S-oxide. L-Methionine + Thioredoxin disulfide + H2O <=> L-Methionine S-oxide + Thioredoxin (R02025, EC 1.8.4.14). Catalysed by L-methionine (R)-S-oxide reductase: SerAS13_2057.
* Cob(I)yrinate a,c diamide <=> Adenosyl cobyrinate a,c diamide. Cob(I)yrinate a,c diamide + ATP <=> Adenosyl cobyrinate a,c diamide + Triphosphate (R05220, EC 2.5.1.17). Catalysed by cob(I)alamin adenosyltransferase: SerAS13_2657.
* 1-(5'-Phosphoribosyl)-5-amino-4-imidazolecarboxamide <=> 5-Amino-4-imidazolecarboxyamide. 1-(5'-Phosphoribosyl)-5-amino-4-imidazolecarboxamide + Diphosphate <=> 5-Amino-4-imidazolecarboxyamide + 5-Phospho-alpha-D-ribose 1-diphosphate (R04378, EC 2.4.2.7). Catalysed by adenine phosphoribosyltransferase: SerAS13_1062.
* IMP <=> Inosine. ATP + Inosine <=> ADP + IMP (R01131, EC 2.7.1.73). Catalysed by inosine kinase: SerAS13_1072.
* Inosine <=> Hypoxanthine. Inosine + H2O <=> Hypoxanthine + D-Ribose (R01770, EC 3.2.2.2). Catalysed by inosine/uridine nucleosidase: SerAS13_4503.
* Hypoxanthine <=> Deoxyinosine. Deoxyinosine + Orthophosphate <=> Hypoxanthine + 2-Deoxy-D-ribose 1-phosphate (R02748, EC 2.4.2.1). Catalysed by purine-nucleoside phosphorylase: SerAS13_4371; purine-nucleoside phosphorylase: SerAS13_0604.
* IMP <=> Hypoxanthine. IMP + Diphosphate <=> Hypoxanthine + 5-Phospho-alpha-D-ribose 1-diphosphate (R01132, EC 2.4.2.8). Catalysed by hypoxanthine phosphoribosyltransferase: SerAS13_4206.
* IMP <=> GMP. IMP + Ammonia + NADP+ <=> GMP + NADPH + H+ (R01134, EC 1.7.1.7). Catalysed by GMP reductase: SerAS13_0709.
* Dimethylallyl diphosphate <=> tRNA containing 6-isopentenyladenosine. Dimethylallyl diphosphate + tRNA adenine <=> Diphosphate + tRNA containing 6-isopentenyladenosine (R01122, EC 2.5.1.75). Catalysed by tRNA dimethylallyltransferase: SerAS13_0369.
* 3-Methyl-2-oxobutanoic acid <=> L-Valine. L-Valine + Pyruvate <=> 3-Methyl-2-oxobutanoic acid + L-Alanine (R01215, EC 2.6.1.66). Catalysed by valine--pyruvate aminotransferase: SerAS13_0013; alanine-synthesizing transaminase: SerAS13_3510.
* 2-Oxobutanoate <=> Propanoyl-CoA. 2-Oxobutanoate + CoA <=> Propanoyl-CoA + Formate (R06987, EC 2.3.1.54). Catalysed by formate C-acetyltransferase: SerAS13_1674.
* alpha-D-Glucose <=> D-Fructose (R00878, EC 5.3.1.5). Catalysed by xylose isomerase: SerAS13_0058.
* D-Fructose <=> D-Fructose 6-phosphate. ATP + D-Fructose <=> ADP + D-Fructose 6-phosphate (R00760, EC 2.7.1.4). Catalysed by fructokinase: SerAS13_0958, SerAS13_4348.
* D-Fructose 1-phosphate <=> Glycerone phosphate. D-Fructose 1-phosphate <=> Glycerone phosphate + D-Glyceraldehyde (R02568, EC 4.1.2.13). Catalysed by fructose-bisphosphate aldolase, class II: SerAS13_0955, SerAS13_2210, SerAS13_4152; fructose-bisphosphate aldolase, class I: SerAS13_3775.
* D-Fructose 1-phosphate <=> D-Fructose 1,6-bisphosphate. ATP + D-Fructose 1-phosphate <=> ADP + D-Fructose 1,6-bisphosphate (R13203, EC 2.7.1.56). Catalysed by 1-phosphofructokinase: SerAS13_3373.
* D-Mannose <=> D-Mannose 6-phosphate. Protein N(pi)-phospho-L-histidine + D-Mannose <=> Protein histidine + D-Mannose 6-phosphate (R02630, EC 2.7.1.191). Catalysed by mannose PTS system EIIAB component: SerAS13_2911; mannose PTS system EIIC component: SerAS13_2912; mannose PTS system EIID component: SerAS13_2913.
* D-Fructose <=> D-Fructose 1-phosphate. Protein N(pi)-phospho-L-histidine + D-Fructose <=> Protein histidine + D-Fructose 1-phosphate (R03232, EC 2.7.1.202). Catalysed by fructose PTS system EIIBC or EIIC component: SerAS13_3372.
* alpha-D-Glucose <=> beta-D-Glucose (R01602, EC 5.1.3.3). Catalysed by aldose 1-epimerase: SerAS13_1263.
* beta-D-Glucose <=> beta-D-Glucose 6-phosphate. ATP + beta-D-Glucose <=> ADP + beta-D-Glucose 6-phosphate (R01600, EC 2.7.1.2). Catalysed by glucokinase: SerAS13_3602.
* alpha-D-Glucose <=> Dextrin. Dextrin + H2O <=> D-Glucose + Dextrin (R01791, EC 3.2.1.10). Catalysed by oligo-1,6-glucosidase: SerAS13_2262.
* alpha-D-Glucose 6-phosphate <=> alpha-D-Glucose. Protein N(pi)-phospho-L-histidine + D-Glucose <=> Protein histidine + alpha-D-Glucose 6-phosphate (R02738, EC 2.7.1.199). Catalysed by sugar PTS system EIIA component: SerAS13_3643; glucose PTS system EIICB or EIICBA component: SerAS13_1861; maltose/glucose PTS system EIICB component: SerAS13_2218, SerAS13_3821.
* CTP <=> CMP. CTP + H2O <=> CMP + Diphosphate (R00515, EC 3.6.1.65, 3.6.1.9, 3.6.1.-). Catalysed by nucleoside triphosphate diphosphatase: SerAS13_0728; nucleoside triphosphate pyrophosphatase: SerAS13_4513; (d)CTP diphosphatase: SerAS13_2749.
* CMP <=> Cytosine. CMP + H2O <=> Cytosine + D-Ribose 5-phosphate (R00510, EC 3.2.2.10). Catalysed by pyrimidine/purine-5'-nucleotide nucleosidase: SerAS13_3991.
* CMP <=> Cytidine. CMP + H2O <=> Cytidine + Orthophosphate (R00511, EC 3.1.3.5). Catalysed by 5'-nucleotidase: SerAS13_1196; 5'/3'-nucleotidase: SerAS13_0753; 5'-nucleotidase / UDP-sugar diphosphatase: SerAS13_1075.
* Cytidine <=> Uridine. Cytidine + H2O <=> Uridine + Ammonia (R01878, EC 3.5.4.5). Catalysed by cytidine deaminase: SerAS13_1538.
* Uridine <=> Uracil. Uridine + H2O <=> Uracil + D-Ribose (R01080, EC 3.2.2.3). Catalysed by pyrimidine-specific ribonucleoside hydrolase: SerAS13_1182; inosine/uridine nucleosidase: SerAS13_4503.
* Uracil <=> Cytosine. Cytosine + H2O <=> Uracil + Ammonia (R00974, EC 3.5.4.1). Catalysed by cytosine/creatinine deaminase: SerAS13_4687.
* Uracil <=> Pseudouridine 5'-phosphate. Uracil + D-Ribose 5-phosphate <=> Pseudouridine 5'-phosphate + H2O (R01055, EC 4.2.1.70). Catalysed by pseudouridylate synthase: SerAS13_1927.
* Cytidine <=> Cytosine. Cytidine + H2O <=> Cytosine + D-Ribose (R02137, EC 3.2.2.8). Catalysed by pyrimidine-specific ribonucleoside hydrolase: SerAS13_1182.
* Cytidine <=> Cytosine. Cytidine + Orthophosphate <=> Cytosine + alpha-D-Ribose 1-phosphate (R02296, EC 2.4.2.2). Catalysed by purine/pyrimidine-nucleoside phosphorylase: SerAS13_0948.
* CMP <=> Cytidine. ATP + Cytidine <=> ADP + CMP (R00513, EC 2.7.1.48). Catalysed by uridine kinase: SerAS13_1546.
* CMP <=> Cytidine. UTP + Cytidine <=> UDP + CMP (R00516). Catalysed by uridine kinase: SerAS13_1546.
* CMP <=> Cytidine. GTP + Cytidine <=> GDP + CMP (R00517, EC 2.7.1.48). Catalysed by uridine kinase: SerAS13_1546.
* CMP <=> Cytidine. dATP + Cytidine <=> dADP + CMP (R01548). Catalysed by uridine kinase: SerAS13_1546.
* CMP <=> Cytidine. dGTP + Cytidine <=> dGDP + CMP (R02091). Catalysed by uridine kinase: SerAS13_1546.
* CMP <=> Cytidine. dCTP + Cytidine <=> dCDP + CMP (R02371). Catalysed by uridine kinase: SerAS13_1546.
* CMP <=> Cytidine. dUTP + Cytidine <=> dUDP + CMP (R02372). Catalysed by uridine kinase: SerAS13_1546.
* CDP <=> CMP. ATP + CMP <=> ADP + CDP (R00512, EC 2.7.4.25). Catalysed by CMP/dCMP kinase: SerAS13_1680.
* dCTP <=> dCMP. dCTP + H2O <=> dCMP + Diphosphate (R01668, EC 3.6.1.65). Catalysed by (d)CTP diphosphatase: SerAS13_2749.
* dCTP <=> dUTP. dCTP + H2O <=> dUTP + Ammonia (R02325, EC 3.5.4.13). Catalysed by dCTP deaminase: SerAS13_1547.
* dUDP <=> dUMP. ATP + dUMP <=> ADP + dUDP (R02098, EC 2.7.4.9). Catalysed by dTMP kinase: SerAS13_1858.
* dUTP <=> UTP. UTP + Formate <=> dUTP + CO2 + H2O (R11635, EC 1.1.98.6). Catalysed by ribonucleoside-triphosphate reductase (formate): SerAS13_0470.
* CTP <=> dCTP. CTP + Formate <=> dCTP + CO2 + H2O (R11636, EC 1.1.98.6). Catalysed by ribonucleoside-triphosphate reductase (formate): SerAS13_0470.
* L-Serine <=> D-Serine (R00589, EC 5.1.1.10). Catalysed by amino-acid racemase: SerAS13_3604.
* D-Serine <=> Pyruvate. D-Serine <=> Pyruvate + Ammonia (R00221, EC 4.3.1.18). Catalysed by D-serine dehydratase: SerAS13_2501.
* L-Serine <=> Dehydroalanine. L-Serine <=> Dehydroalanine + H2O (R00590, EC 4.3.1.17). Catalysed by L-serine dehydratase: SerAS13_1603, SerAS13_2908.
* L-Serine <=> L-Cysteine. L-Serine + Hydrogen sulfide <=> L-Cysteine + H2O (R00891, EC 4.2.1.22). Catalysed by cystathionine beta-synthase: SerAS13_1601.
* L-Serine <=> 5,10-Methylenetetrahydromethanopterin. L-Serine + 5,6,7,8-Tetrahydromethanopterin <=> 5,10-Methylenetetrahydromethanopterin + Glycine + H2O (R09099, EC 2.1.2.1). Catalysed by glycine hydroxymethyltransferase: SerAS13_3840.
* Chitin <=> N-Acetyl-D-glucosamine. Chitin + H2O <=> N-Acetyl-D-glucosamine + Chitin (R01206, EC 3.2.1.14). Catalysed by chitinase: SerAS13_0098, SerAS13_1195, SerAS13_2254, SerAS13_2758, SerAS13_3669.
* Chitin <=> Chitobiose. Chitin + H2O <=> Chitobiose + Chitin (R02334, EC 3.2.1.14). Catalysed by chitinase: SerAS13_0098, SerAS13_1195, SerAS13_2254, SerAS13_2758, SerAS13_3669.
* Chitobiose <=> N-Acetyl-D-glucosamine. Chitobiose + H2O <=> 2 N-Acetyl-D-glucosamine (R00022, EC 3.2.1.52). Catalysed by beta-N-acetylhexosaminidase: SerAS13_1873; hexosaminidase: SerAS13_0479, SerAS13_1204.
* Uroporphyrinogen I <=> Coproporphyrinogen I. Uroporphyrinogen I <=> Coproporphyrinogen I + 4 CO2 (R04972, EC 4.1.1.37). Catalysed by uroporphyrinogen decarboxylase: SerAS13_0248.
* Heme <=> Heme O. Heme + H2O + trans,trans-Farnesyl diphosphate <=> Heme O + Diphosphate (R07411, EC 2.5.1.141). Catalysed by heme o synthase: SerAS13_0999.
* Hydroxyproline <=> L-1-Pyrroline-3-hydroxy-5-carboxylate. Hydroxyproline + NAD+ <=> L-1-Pyrroline-3-hydroxy-5-carboxylate + NADH + H+ (R03291, EC 1.5.1.2). Catalysed by pyrroline-5-carboxylate reductase: SerAS13_4235.
* Hydroxyproline <=> L-1-Pyrroline-3-hydroxy-5-carboxylate. Hydroxyproline + NADP+ <=> L-1-Pyrroline-3-hydroxy-5-carboxylate + NADPH + H+ (R03293, EC 1.5.1.2). Catalysed by pyrroline-5-carboxylate reductase: SerAS13_4235.
* alpha-D-Ribose 1-phosphate <=> D-Ribose 5-phosphate (R01057, EC 5.4.2.2, 5.4.2.7). Catalysed by phosphoglucomutase: SerAS13_1214; phosphopentomutase: SerAS13_0603.
* UMP <=> UTP. UTP + H2O <=> UMP + Diphosphate (R00662, EC 3.6.1.9, 3.6.1.-). Catalysed by nucleoside triphosphate diphosphatase: SerAS13_0728; nucleoside triphosphate pyrophosphatase: SerAS13_4513; UTP pyrophosphatase: SerAS13_4420.
* UMP <=> Uridine. UMP + H2O <=> Uridine + Orthophosphate (R00963, EC 3.1.3.5). Catalysed by 5'-nucleotidase: SerAS13_1196; 5'/3'-nucleotidase: SerAS13_0753; 5'-nucleotidase / UDP-sugar diphosphatase: SerAS13_1075.
* UMP <=> Uracil. UMP + Diphosphate <=> Uracil + 5-Phospho-alpha-D-ribose 1-diphosphate (R00966, EC 2.4.2.9). Catalysed by uracil phosphoribosyltransferase: SerAS13_3732.
* UMP <=> Uridine. UTP + Uridine <=> UDP + UMP (R00967). Catalysed by uridine kinase: SerAS13_1546.
* UMP <=> Uridine. GTP + Uridine <=> GDP + UMP (R00968, EC 2.7.1.48). Catalysed by uridine kinase: SerAS13_1546.
* UMP <=> Uridine. ITP + Uridine <=> IDP + UMP (R00970). Catalysed by uridine kinase: SerAS13_1546.
* UMP <=> Uridine. dGTP + Uridine <=> dGDP + UMP (R01880). Catalysed by uridine kinase: SerAS13_1546.
* UMP <=> Uridine. dTTP + Uridine <=> dTDP + UMP (R02097). Catalysed by uridine kinase: SerAS13_1546.
* UMP <=> Uridine. dCTP + Uridine <=> dCDP + UMP (R02327). Catalysed by uridine kinase: SerAS13_1546.
* UMP <=> Uridine. dUTP + Uridine <=> dUDP + UMP (R02332). Catalysed by uridine kinase: SerAS13_1546.
* UMP <=> Uracil. UMP + H2O <=> Uracil + D-Ribose 5-phosphate (R12955, EC 3.2.2.10). Catalysed by pyrimidine/purine-5'-nucleotide nucleosidase: SerAS13_3991.
* Riboflavin <=> FMN. FMN + H2O <=> Riboflavin + Orthophosphate (R00548, EC 3.1.3.102, 3.1.3.2). Catalysed by acid phosphatase (class A): SerAS13_3195; FMN hydrolase / 5-amino-6-(5-phospho-D-ribitylamino)uracil phosphatase: SerAS13_0145.
* Thiamin diphosphate <=> Thiamin monophosphate. Thiamin diphosphate + H2O <=> Thiamin monophosphate + Orthophosphate (R00615, EC 3.6.1.-). Catalysed by ribosome biogenesis GTPase / thiamine phosphate phosphatase: SerAS13_0362.
* Thiamin diphosphate <=> Thiamin triphosphate. Thiamin diphosphate + ADP <=> Thiamin triphosphate + AMP (R11319, EC 2.7.4.3). Catalysed by adenylate kinase: SerAS13_1067.
* 1-Phosphatidyl-D-myo-inositol <=> Inositol 1-phosphate. 1-Phosphatidyl-D-myo-inositol + H2O <=> Inositol 1-phosphate + 1,2-Diacyl-sn-glycerol (R03332, EC 3.1.4.3). Catalysed by phospholipase C: SerAS13_4332.
* Inositol 1-phosphate <=> myo-Inositol. Inositol 1-phosphate + H2O <=> myo-Inositol + Orthophosphate (R01185, EC 3.1.3.25). Catalysed by myo-inositol-1(or 4)-monophosphatase: SerAS13_3207, SerAS13_3835.
* myo-Inositol <=> 2,4,6/3,5-Pentahydroxycyclohexanone. myo-Inositol + NAD+ <=> 2,4,6/3,5-Pentahydroxycyclohexanone + NADH + H+ (R01183, EC 1.1.1.18). Catalysed by myo-inositol 2-dehydrogenase / D-chiro-inositol 1-dehydrogenase: SerAS13_2367, SerAS13_4751.
* 2,4,6/3,5-Pentahydroxycyclohexanone <=> 3D-3,5/4-Trihydroxycyclohexane-1,2-dione. 2,4,6/3,5-Pentahydroxycyclohexanone <=> 3D-3,5/4-Trihydroxycyclohexane-1,2-dione + H2O (R02782, EC 4.2.1.44). Catalysed by inosose dehydratase: SerAS13_1992, SerAS13_4749.
* 3D-3,5/4-Trihydroxycyclohexane-1,2-dione <=> 5-Deoxy-D-glucuronate. 3D-3,5/4-Trihydroxycyclohexane-1,2-dione + H2O <=> 5-Deoxy-D-glucuronate (R08603, EC 3.7.1.22). Catalysed by 3D-(3,5/4)-trihydroxycyclohexane-1,2-dione acylhydrolase (decyclizing): SerAS13_4752.
* 5-Deoxy-D-glucuronate <=> 2-Deoxy-5-keto-D-gluconic acid (R08503, EC 5.3.1.30). Catalysed by 5-deoxy-glucuronate isomerase: SerAS13_4757.
* Menaquinone <=> Menaquinol. Menaquinone + H+ + NADH <=> Menaquinol + NAD+ (R02964, EC 1.6.5.2). Catalysed by NAD(P)H dehydrogenase (quinone): SerAS13_2442; NAD(P)H dehydrogenase (quinone): SerAS13_1148, SerAS13_1758; NAD(P)H dehydrogenase (quinone): SerAS13_2427.
* 4-Hydroxybenzoate <=> 3,4-Dihydroxybenzoate. 4-Hydroxybenzoate + Oxygen + NADPH + H+ <=> 3,4-Dihydroxybenzoate + NADP+ + H2O (R01298, EC 1.14.13.2). Catalysed by p-hydroxybenzoate 3-monooxygenase: SerAS13_2491.
* 2-Polyprenyl-6-methoxyphenol <=> 2-Polyprenyl-6-methoxy-1,4-benzoquinone. 2-Polyprenyl-6-methoxyphenol + Oxygen <=> 2-Polyprenyl-6-methoxy-1,4-benzoquinone + H2O (R08773, EC 1.14.13.-). Catalysed by 2-octaprenyl-6-methoxyphenol hydroxylase: SerAS13_4126.
* 2-Polyprenyl-6-methoxy-1,4-benzoquinone <=> 2-Polyprenyl-3-methyl-6-methoxy-1,4-benzoquinone. 2-Polyprenyl-6-methoxy-1,4-benzoquinone + S-Adenosyl-L-methionine <=> 2-Polyprenyl-3-methyl-6-methoxy-1,4-benzoquinone + S-Adenosyl-L-homocysteine (R08774). Catalysed by demethylmenaquinone methyltransferase / 2-methoxy-6-polyprenyl-1,4-benzoquinol methylase: SerAS13_0203.
* 2-Polyprenyl-3-methyl-6-methoxy-1,4-benzoquinone <=> 2-Polyprenyl-3-methyl-5-hydroxy-6-methoxy-1,4-benzoquinone. 2-Polyprenyl-3-methyl-6-methoxy-1,4-benzoquinone + Reduced acceptor + Oxygen <=> 2-Polyprenyl-3-methyl-5-hydroxy-6-methoxy-1,4-benzoquinone + Acceptor + H2O (R08775, EC 1.14.13.-). Catalysed by 3-demethoxyubiquinol 3-hydroxylase: SerAS13_1193.
* Links Ubiquinol and Ubiquinone. 2 Ubiquinol + Oxygen + 4 H+ <=> 2 Ubiquinone + 2 H2O + 4 H+ (R11325, EC 7.1.1.7). Catalysed by cytochrome bd ubiquinol oxidase subunit I: SerAS13_1244, SerAS13_2951, SerAS13_3714; cytochrome bd ubiquinol oxidase subunit II: SerAS13_1245, SerAS13_2952, SerAS13_3713.
* Links Ubiquinol and Ubiquinone. 2 Ubiquinol + Oxygen + 8 H+ <=> 2 Ubiquinone + 2 H2O + 8 H+ (R11335, EC 7.1.1.3). Catalysed by cytochrome o ubiquinol oxidase subunit II: SerAS13_1003; cytochrome o ubiquinol oxidase subunit I: SerAS13_1002.
* L-Homocysteine <=> L-Methionine. S-Methyl-L-methionine + L-Homocysteine <=> 2 L-Methionine (R11063, EC 2.1.1.10). Catalysed by homocysteine S-methyltransferase: SerAS13_3664.
* meso-2,6-Diaminoheptanedioate <=> UDP-N-acetylmuramoyl-L-alanyl-gamma-D-glutamyl-meso-2,6-diaminopimelate. ATP + UDP-N-acetylmuramoyl-L-alanyl-D-glutamate + meso-2,6-Diaminoheptanedioate <=> ADP + Orthophosphate + UDP-N-acetylmuramoyl-L-alanyl-gamma-D-glutamyl-meso-2,6-diaminopimelate (R02788, EC 6.3.2.13). Catalysed by UDP-N-acetylmuramoyl-L-alanyl-D-glutamate--2,6-diaminopimelate ligase: SerAS13_0690.
* UDP-N-acetylmuramoyl-L-alanyl-gamma-D-glutamyl-meso-2,6-diaminopimelate <=> UDP-N-acetylmuramoyl-L-alanyl-D-glutamyl-6-carboxy-L-lysyl-D-alanyl-D-alanine. ATP + UDP-N-acetylmuramoyl-L-alanyl-gamma-D-glutamyl-meso-2,6-diaminopimelate + D-Alanyl-D-alanine <=> ADP + Orthophosphate + UDP-N-acetylmuramoyl-L-alanyl-D-glutamyl-6-carboxy-L-lysyl-D-alanyl-D-alanine (R04617, EC 6.3.2.10). Catalysed by UDP-N-acetylmuramoyl-tripeptide--D-alanyl-D-alanine ligase: SerAS13_0691.
* UDP-N-acetylmuramoyl-L-alanyl-D-glutamyl-6-carboxy-L-lysyl-D-alanyl-D-alanine <=> Undecaprenyl-diphospho-N-acetylmuramoyl-L-alanyl-D-glutamyl-meso-2,6-diaminopimeloyl-D-alanyl-D-alanine. UDP-N-acetylmuramoyl-L-alanyl-D-glutamyl-6-carboxy-L-lysyl-D-alanyl-D-alanine + di-trans,poly-cis-Undecaprenyl phosphate <=> UMP + Undecaprenyl-diphospho-N-acetylmuramoyl-L-alanyl-D-glutamyl-meso-2,6-diaminopimeloyl-D-alanyl-D-alanine (R05630, EC 2.7.8.13). Catalysed by phospho-N-acetylmuramoyl-pentapeptide-transferase: SerAS13_0692.
* Undecaprenyl-diphospho-N-acetylmuramoyl-L-alanyl-D-glutamyl-meso-2,6-diaminopimeloyl-D-alanyl-D-alanine <=> Undecaprenyl-diphospho-N-acetylmuramoyl-(N-acetylglucosamine)-L-alanyl-D-glutamyl-meso-2,6-diaminopimeloyl-D-alanyl-D-alanine. Undecaprenyl-diphospho-N-acetylmuramoyl-L-alanyl-D-glutamyl-meso-2,6-diaminopimeloyl-D-alanyl-D-alanine + UDP-N-acetyl-alpha-D-glucosamine <=> Undecaprenyl-diphospho-N-acetylmuramoyl-(N-acetylglucosamine)-L-alanyl-D-glutamyl-meso-2,6-diaminopimeloyl-D-alanyl-D-alanine + UDP (R05032, EC 2.4.1.227). Catalysed by UDP-N-acetylglucosamine--N-acetylmuramyl-(pentapeptide) pyrophosphoryl-undecaprenol N-acetylglucosamine transferase: SerAS13_0695.
* UDP-glucose <=> D-Glucose 1-phosphate. UDP-glucose + H2O <=> UMP + D-Glucose 1-phosphate (R00287, EC 3.6.1.9). Catalysed by nucleoside triphosphate diphosphatase: SerAS13_0728.
* Sucrose <=> D-Glucose + D-Fructose. Sucrose + H2O <=> D-Fructose + D-Glucose (R00801, EC 3.2.1.10, 3.2.1.20, 3.2.1.26). Catalysed by oligo-1,6-glucosidase: SerAS13_2262; alpha-glucosidase: SerAS13_0974, SerAS13_2517, SerAS13_3803; beta-fructofuranosidase: SerAS13_2027, SerAS13_4351.
* UDP-glucose <=> alpha,alpha'-Trehalose 6-phosphate. UDP-glucose + alpha-D-Glucose 6-phosphate <=> UDP + alpha,alpha'-Trehalose 6-phosphate (R02737, EC 2.4.1.15). Catalysed by trehalose 6-phosphate synthase: SerAS13_0520.
* alpha,alpha'-Trehalose 6-phosphate <=> D-Glucose. H2O + alpha,alpha'-Trehalose 6-phosphate <=> D-Glucose + D-Glucose 6-phosphate (R00837, EC 3.2.1.122, 3.2.1.93). Catalysed by trehalose-6-phosphate hydrolase: SerAS13_0473; maltose-6'-phosphate glucosidase: SerAS13_2259, SerAS13_3822.
* UDP-glucose <=> Cellulose. UDP-glucose + Cellulose <=> UDP + Cellulose (R02889, EC 2.4.1.12). Catalysed by cellulose synthase (UDP-forming): SerAS13_0109.
* Cellobiose <=> D-Glucose. Cellobiose + H2O <=> 2 D-Glucose (R00306, EC 3.2.1.21). Catalysed by beta-glucosidase: SerAS13_1344.
* Cellodextrin <=> Cellobiose. Cellodextrin + (n-2) H2O <=> (n-2) D-Glucose + Cellobiose (R02887, EC 3.2.1.21). Catalysed by beta-glucosidase: SerAS13_1344.
* beta-D-Glucoside <=> D-Glucose. beta-D-Glucoside + H2O <=> D-Glucose + ROH (R03527, EC 3.2.1.21). Catalysed by beta-glucosidase: SerAS13_1344.
* L-Gulonate <=> D-Fructuronate. L-Gulonate + NAD+ <=> D-Fructuronate + NADH + H+ (R10848, EC 1.1.1.380). Catalysed by L-gulonate 5-dehydrogenase: SerAS13_3771.
* 3-Dehydro-L-gulonate <=> (4R,5S)-4,5,6-Trihydroxy-2,3-dioxohexanoate. 3-Dehydro-L-gulonate + NAD+ <=> (4R,5S)-4,5,6-Trihydroxy-2,3-dioxohexanoate + NADH + H+ (R02637, EC 1.1.1.130). Catalysed by 3-dehydro-L-gulonate 2-dehydrogenase: SerAS13_4140.
* 3-Dehydro-L-gulonate <=> (4R,5S)-4,5,6-Trihydroxy-2,3-dioxohexanoate. 3-Dehydro-L-gulonate + NADP+ <=> (4R,5S)-4,5,6-Trihydroxy-2,3-dioxohexanoate + NADPH + H+ (R02639, EC 1.1.1.130). Catalysed by 3-dehydro-L-gulonate 2-dehydrogenase: SerAS13_4140.
* 3-Dehydro-L-gulonate <=> 3-Dehydro-L-gulonate 6-phosphate. 3-Dehydro-L-gulonate + ATP <=> 3-Dehydro-L-gulonate 6-phosphate + ADP (R07127, EC 2.7.1.53). Catalysed by L-xylulokinase: SerAS13_4143.
* L-Xylulose <=> L-Xylulose 5-phosphate. ATP + L-Xylulose <=> ADP + L-Xylulose 5-phosphate (R01901, EC 2.7.1.53). Catalysed by L-xylulokinase: SerAS13_4143.
* L-Arabinose <=> L-Ribulose (R01761, EC 5.3.1.4). Catalysed by L-arabinose isomerase: SerAS13_2194.
* O-Succinyl-L-homoserine <=> 2-Oxobutanoate. O-Succinyl-L-homoserine + H2O <=> 2-Oxobutanoate + Succinate + Ammonia (R00999, EC 2.5.1.48). Catalysed by cystathionine gamma-synthase: SerAS13_4883.
* O-Succinyl-L-homoserine <=> L-Homocysteine. O-Succinyl-L-homoserine + Hydrogen sulfide <=> L-Homocysteine + Succinate (R01288, EC 2.5.1.48). Catalysed by cystathionine gamma-synthase: SerAS13_4883.
* Indolepyruvate <=> Indole-3-acetaldehyde. Indolepyruvate <=> Indole-3-acetaldehyde + CO2 (R01974, EC 4.1.1.74). Catalysed by indolepyruvate decarboxylase: SerAS13_3607.
* Phenylacetyl-CoA <=> Phenylacetic acid. Phenylacetyl-CoA + H2O <=> Phenylacetic acid + CoA (R09840, EC 3.1.2.-). Catalysed by acyl-CoA thioesterase: SerAS13_3154.
* 3-Oxoadipyl-CoA <=> 3-Oxoadipate. Succinyl-CoA + 3-Oxoadipate <=> Succinate + 3-Oxoadipyl-CoA (R02990, EC 2.8.3.6). Catalysed by 3-oxoadipate CoA-transferase, alpha subunit: SerAS13_3107; 3-oxoadipate CoA-transferase, beta subunit: SerAS13_3108.
* 3,4-Dihydroxyphenylacetaldehyde <=> 3,4-Dihydroxyphenylacetate. 3,4-Dihydroxyphenylacetaldehyde + NAD+ + H2O <=> 3,4-Dihydroxyphenylacetate + NADH + H+ (R03300, EC 1.2.1.39). Catalysed by phenylacetaldehyde dehydrogenase: SerAS13_0909.
* Formylanthranilate <=> Anthranilate. Formylanthranilate + H2O <=> Formate + Anthranilate (R00988, EC 3.5.1.9). Catalysed by arylformamidase: SerAS13_3166.
* 3-Hydroxyanthranilate <=> Cinnavalininate. 2 3-Hydroxyanthranilate + 4 Oxygen <=> Cinnavalininate + 2 Superoxide + 2 Hydrogen peroxide + 2 H+ (R02670, EC 1.11.1.21, 1.11.1.6). Catalysed by catalase: SerAS13_3476; catalase-peroxidase: SerAS13_3309.
* Nicotinate D-ribonucleotide <=> Nicotinate. Nicotinate D-ribonucleotide + Diphosphate + ADP + Orthophosphate <=> Nicotinate + 5-Phospho-alpha-D-ribose 1-diphosphate + ATP + H2O + H+ (R01724, EC 6.3.4.21). Catalysed by nicotinate phosphoribosyltransferase: SerAS13_1704.
* Nicotinate <=> Nicotinamide. Nicotinamide + H2O <=> Nicotinate + Ammonia (R01268, EC 3.5.1.19). Catalysed by nicotinamidase/pyrazinamidase: SerAS13_2757.
* Nicotinate D-ribonucleotide <=> Deamino-NAD+. Deamino-NAD+ + H2O <=> AMP + Nicotinate D-ribonucleotide (R03004, EC 3.6.1.22, 3.6.1.9). Catalysed by NAD+ diphosphatase: SerAS13_0247; nucleoside triphosphate diphosphatase: SerAS13_0728.
* Nicotinate D-ribonucleotide <=> Nicotinate D-ribonucleoside. Nicotinate D-ribonucleotide + H2O <=> Nicotinate D-ribonucleoside + Orthophosphate (R03346, EC 3.1.3.5). Catalysed by 5'-nucleotidase: SerAS13_1196; 5'/3'-nucleotidase: SerAS13_0753; 5'-nucleotidase / UDP-sugar diphosphatase: SerAS13_1075.
* Nicotinate D-ribonucleoside <=> Nicotinate. Nicotinate D-ribonucleoside + Orthophosphate <=> Nicotinate + alpha-D-Ribose 1-phosphate + H+ (R02295, EC 2.4.2.1). Catalysed by purine-nucleoside phosphorylase: SerAS13_4371; purine-nucleoside phosphorylase: SerAS13_0604.
* NAD+ <=> NADP+. ATP + NAD+ <=> ADP + NADP+ (R00104, EC 2.7.1.23). Catalysed by NAD+ kinase: SerAS13_3877.
* NAD+ <=> NADP+. NADPH + NAD+ <=> NADP+ + NADH (R00112, EC 1.6.1.1). Catalysed by NAD(P) transhydrogenase: SerAS13_4869.
* NAD+ <=> Nicotinamide. NAD+ + Histone N6-acetyl-L-lysine + H2O <=> Nicotinamide + Histone-L-lysine + O-Acetyl-ADP-ribose + H+ (R10633, EC 2.3.1.286). Catalysed by NAD-dependent protein deacetylase/lipoamidase: SerAS13_1957.
* NAD+ <=> Nicotinamide. NAD+ + Protein N6-acetyl-L-lysine + H2O <=> Nicotinamide + Protein lysine + O-Acetyl-ADP-ribose + H+ (R10634, EC 2.3.1.286). Catalysed by NAD-dependent protein deacetylase/lipoamidase: SerAS13_1957.
* NAD+ <=> NADP+. NADPH + NAD+ + H+ <=> NADP+ + NADH + H+ (R13176, EC 7.1.1.1). Catalysed by proton-translocating NAD(P)+ transhydrogenase subunit alpha: SerAS13_2581; proton-translocating NAD(P)+ transhydrogenase subunit beta: SerAS13_2580.
* dGDP <=> dGTP. dGTP + Pyruvate <=> dGDP + Phosphoenolpyruvate (R01858, EC 2.7.1.40). Catalysed by pyruvate kinase: SerAS13_2130, SerAS13_2864.
* dGDP <=> dGMP. ATP + dGMP <=> ADP + dGDP (R02090, EC 2.7.4.8). Catalysed by guanylate kinase: SerAS13_4954.
* dCDP <=> dCMP. ATP + dCMP <=> ADP + dCDP (R01665, EC 2.7.4.25). Catalysed by CMP/dCMP kinase: SerAS13_1680.
* 2-(alpha-D-Mannosyl)-3-phosphoglycerate <=> 2-O-(alpha-D-Mannosyl)-D-glycerate. 2-(alpha-D-Mannosyl)-3-phosphoglycerate + H2O <=> 2-O-(alpha-D-Mannosyl)-D-glycerate + Orthophosphate (R05790, EC 3.1.3.70). Catalysed by mannosyl-3-phosphoglycerate phosphatase: SerAS13_2302.
* L-Galactonate <=> D-Tagaturonate. L-Galactonate + NAD+ <=> D-Tagaturonate + NADH + H+ (R12146, EC 1.1.1.414). Catalysed by L-galactonate 5-dehydrogenase: SerAS13_1389.
* L-Alanine <=> D-Alanine (R00401, EC 5.1.1.1). Catalysed by alanine racemase: SerAS13_2781, SerAS13_4554.
* Formate <=> CO2. Formate + NAD+ <=> H+ + CO2 + NADH (R00519, EC 1.17.1.9). Catalysed by formate dehydrogenase major subunit: SerAS13_0042; formate dehydrogenase iron-sulfur subunit: SerAS13_0043; formate dehydrogenase subunit gamma: SerAS13_0044.
* 4-Guanidinobutanoate <=> 4-Aminobutanoate. 4-Guanidinobutanoate + H2O <=> 4-Aminobutanoate + Urea (R01990, EC 3.5.3.7). Catalysed by guanidinobutyrase: SerAS13_1591.
* L-Arginine <=> D-Arginine (R00567, EC 5.1.1.10). Catalysed by amino-acid racemase: SerAS13_3604.
* Indole <=> L-Tryptophan. L-Serine + Indole <=> L-Tryptophan + H2O (R00674, EC 4.2.1.20). Catalysed by tryptophan synthase alpha chain: SerAS13_2668; tryptophan synthase beta chain: SerAS13_2667.
* 3-Dehydroshikimate <=> Shikimate. Shikimate + PQQ <=> 3-Dehydroshikimate + PQQH2 (R02415, EC 1.1.5.8). Catalysed by quinate dehydrogenase (quinone): SerAS13_2395.
* 3-Dehydroshikimate <=> Shikimate. Shikimate + NAD+ <=> 3-Dehydroshikimate + NADH + H+ (R06847, EC 1.1.1.24). Catalysed by quinate/shikimate dehydrogenase (NAD+): SerAS13_2494.
* Pyridoxal phosphate <=> Pyridoxamine phosphate. Pyridoxamine phosphate + H2O + Oxygen <=> Pyridoxal phosphate + Ammonia + Hydrogen peroxide (R00277, EC 1.4.3.5). Catalysed by pyridoxamine 5'-phosphate oxidase: SerAS13_2160.
* Pyridoxamine phosphate <=> Pyridoxamine. ATP + Pyridoxamine <=> ADP + Pyridoxamine phosphate (R02493, EC 2.7.1.35). Catalysed by pyridoxine kinase: SerAS13_2162, SerAS13_2572.
* D-Gluconic acid <=> D-Glucono-1,5-lactone. D-Glucono-1,5-lactone + H2O <=> D-Gluconic acid (R01519, EC 3.1.1.17). Catalysed by gluconolactonase: SerAS13_4139.
* D-Glucono-1,5-lactone <=> D-Glucose. D-Glucose + Ubiquinone <=> D-Glucono-1,5-lactone + Ubiquinol (R06620, EC 1.1.5.2). Catalysed by quinoprotein glucose dehydrogenase: SerAS13_3177.

Name of this pathway: Metabolic pathways - Serratia sp. AS13
KEGG pathway sra01100
